# Cardiolipin Biosynthesis CL(18:2(9Z,12Z)/20:0/20:4(5Z,8Z,11Z,14Z)/20:5(5Z,8Z,11Z,14Z,17Z)) (SMP0085378, PW086396)

Organism: Caenorhabditis elegans
Category: Metabolite Pathway / Metabolic

## Summary
Cardiolipin (CL) is an important component of the inner mitochondrial membrane where it constitutes about 20% of the total lipid composition. It is essential for the optimal function of numerous enzymes that are involved in mitochondrial energy metabolism (Wikipedia). Cardiolipin biosynthesis occurs mainly in the mitochondria, but there also exists an alternative synthesis route for CDP-diacylglycerol that takes place in the endoplasmic reticulum. This second route may supplement this pathway. All membrane-localized enzymes are coloured dark green in the image. First, dihydroxyacetone phosphate (or glycerone phosphate) from glycolysis is used by the cytosolic enzyme glycerol-3-phosphate dehydrogenase [NAD(+)] to synthesize sn-glycerol 3-phosphate. Second, the mitochondrial outer membrane enzyme glycerol-3-phosphate acyltransferase esterifies an acyl-group to the sn-1 position of sn-glycerol 3-phosphate to form 1-acyl-sn-glycerol 3-phosphate (lysophosphatidic acid or LPA). Third, the enzyme 1-acyl-sn-glycerol-3-phosphate acyltransferase converts LPA into phosphatidic acid (PA or 1,2-diacyl-sn-glycerol 3-phosphate) by esterifying an acyl-group to the sn-2 position of the glycerol backbone. PA is then transferred to the inner mitochondrial membrane to continue cardiolipin synthesis. Fourth, magnesium-dependent phosphatidate cytidylyltransferase catalyzes the conversion of PA into CDP-diacylglycerol. Fifth, CDP-diacylglycerol--glycerol-3-phosphate 3-phosphatidyltransferase synthesizes phosphatidylglycerophosphate (PGP). Sixth, phosphatidylglycerophosphatase and protein-tyrosine phosphatase dephosphorylates PGP to form phosphatidylglycerol (PG). Last, cardiolipin synthase catalyzes the synthesis of cardiolipin by transferring a phosphatidyl group from a second CDP-diacylglycerol to PG.

## Proteins
Probable glycerol-3-phosphate dehydrogenase 2 (gpdh-2, P34517); Probable cardiolipin synthase (CMP-forming) (crls-1, O01916); Uncharacterized protein (F13D11.3, Q19388); CDP-diacylglycerol--glycerol-3-phosphate 3-phosphatidyltransferase (pgs-1, Q9BL79); Phosphatidate cytidylyltransferase (cdgs-1, P53439); Putative 1-acyl-sn-glycerol-3-phosphate acyltransferase acl-1 (acl-1, Q93841); Probable glycerol-3-phosphate acyltransferase, mitochondrial (acl-6, Q22949)

## Metabolites
CDP-DG(18:2(9Z,12Z)/20:0); CDP-DG(20:4(5Z,8Z,11Z,14Z)/20:5(5Z,8Z,11Z,14Z,17Z)); CL(18:2(9Z,12Z)/20:0/20:4(5Z,8Z,11Z,14Z)/20:5(5Z,8Z,11Z,14Z,17Z)); Coenzyme A; Cytidine monophosphate; Cytidine triphosphate; Dihydroxyacetone phosphate; Eicosanoyl-CoA; Glycerol 3-phosphate; Hydrogen Ion; LPA(18:2(9Z,12Z)/0:0); Linoleoyl-CoA; NAD; NADH; PA(18:2(9Z,12Z)/20:0); PG(18:2(9Z,12Z)/20:0); PGP(18:2(9Z,12Z)/20:0); Phosphate; Pyrophosphate; Water

## Reactions and transport
1. NADH + Dihydroxyacetone phosphate + Hydrogen Ion => NAD + Glycerol 3-phosphate; catalyst: Glycerol-3-phosphate dehydrogenase [NAD(+)], cytoplasmic (gpdh-2)
2. Linoleoyl-CoA + Glycerol 3-phosphate => Coenzyme A + LPA(18:2(9Z,12Z)/0:0); catalyst: Probable glycerol-3-phosphate acyltransferase, mitochondrial (acl-6)
3. Eicosanoyl-CoA + LPA(18:2(9Z,12Z)/0:0) => Coenzyme A + PA(18:2(9Z,12Z)/20:0); catalyst: Putative 1-acyl-sn-glycerol-3-phosphate acyltransferase acl-1 (acl-1)
4. Transport: PA(18:2(9Z,12Z)/20:0) [Mitochondrial Outer Membrane] => PA(18:2(9Z,12Z)/20:0) [Mitochondrial Inner Membrane]
5. PA(18:2(9Z,12Z)/20:0) + Cytidine triphosphate => CDP-DG(18:2(9Z,12Z)/20:0) + Pyrophosphate; catalyst: Phosphatidate cytidylyltransferase (cdgs-1); EC 2.7.7.41
6. CDP-DG(18:2(9Z,12Z)/20:0) + Glycerol 3-phosphate => PGP(18:2(9Z,12Z)/20:0) + Cytidine monophosphate; catalyst: CDP-diacylglycerol--glycerol-3-phosphate 3-phosphatidyltransferase (pgs-1); EC 2.7.8.5
7. PGP(18:2(9Z,12Z)/20:0) + Water => PG(18:2(9Z,12Z)/20:0) + Phosphate; catalyst: Uncharacterized protein (F13D11.3)
8. PG(18:2(9Z,12Z)/20:0) + CDP-DG(20:4(5Z,8Z,11Z,14Z)/20:5(5Z,8Z,11Z,14Z,17Z)) => CL(18:2(9Z,12Z)/20:0/20:4(5Z,8Z,11Z,14Z)/20:5(5Z,8Z,11Z,14Z,17Z)) + Cytidine monophosphate; catalyst: Probable cardiolipin synthase (CMP-forming) (crls-1)

## Linked pathways
Glycolysis via Dihydroxyacetone phosphate

## References
PMID 22409430, PMID 28978773, PMID 26121959, PMID 7906398, PMID 9851916, PMID 24449268